1383068.3 (emmamglass/PATHGENN): Ubiquinone and other terpenoid-quinone biosynthesis
Organism: Campylobacter jejuni subsp. jejuni 00-2544
18 reactions and 17 genes.
The model file names no subsystems; reactions are grouped by the subsystem or pathway that their identifiers have in BiGG, VMH, KEGG or MetaCyc, so a group may be only a fragment of its pathway.
Identifiers like cje:Cj0317 are KEGG genes, often of other species, which seem to stand in for this genome's matching genes.

reaction | equation | compartment | EC | gene rule | PMID
rxn37937_c: Tyrosine Transaminase | 2-Oxoglutarate + L-Tyrosine <-> L-Glutamate + p-hydroxyphenylpyruvate | cytosol | 2.6.1.1, 2.6.1.5, 2.6.1.57 | cje:Cj0317 or cje:Cj1437c or cje:Cj0762c | -
rxn00965_c: 4-Hydroxybenzoyl-CoA hydrolase | 4-Hydroxybenzoyl-CoA + H2O -> CoA + 4-Hydroxybenzoate + H+ | cytosol | 3.1.2.23 | ebh:BSEPE_1076 | -
rxn03893_c: All-Trans-Octaprenyl-Diphosphate:4-Hydroxybenzoate 3-Octaprenyltransferase | Farnesylfarnesylgeraniol + 4-Hydroxybenzoate -> 3-Octaprenyl-4-hydroxybenzoate + PPi + H+ | cytosol | 2.5.1.-, 2.5.1.39 | cje:Cj0164c | -
rxn11643_c: Polyisopentenylpyrolinate:4-hydroxybenzoate nonaprenyltransferase | Polyprenyl diphosphate + 4-Hydroxybenzoate <-> 4-Hydroxy-3-polyprenylbenzoate + PPi + H+ | cytosol | 2.5.1.-, 2.5.1.39 | cje:Cj0164c | -
rxn33766_c: 4-hydroxy-3-polyprenylbenzoate carboxy-lyase | 2-Polyprenylphenol + CO2 <-> H+ + 4-Hydroxy-3-polyprenylbenzoate | cytosol | 4.1.1.- | cjej:N564_00532 or cje:Cj0768c | -
rxn23800_c: RXN-2562 | S-Adenosyl-L-methionine + delta-Tocopherol -> beta-Tocopherol + S-Adenosyl-homocysteine + H+ | cytosol | 2.1.1.95 | non:NOS3756_12040 | -
rxn15783_c: R08774 | 2-Polyprenyl-6-methoxy-1,4-benzoquinone + S-Adenosyl-L-methionine <-> 2-Polyprenyl-3-methyl-6-methoxy-1,4-benzoquinone + S-Adenosyl-homocysteine + H+ | cytosol | 2.1.1.201 | lbj:LBJ_0448 or wol:WD_0393 or cje:Cj0324 | -
rxn06831_c: S-Adenosyl-L-Methione:Demethylmenaquinone Methyltransferase | 2dmmq7 + S-Adenosyl-L-methionine <-> mql7 + S-Adenosyl-homocysteine + H+ | cytosol | 2.1.1.163 | lbj:LBJ_0448 or wol:WD_0393 or cje:Cj0324 | -
rxn16584_c: S-adenosyl-L-methione:demethylmenaquinol methyltransferase | Demethylmenaquinol + S-Adenosyl-L-methionine <-> Menaquinol + S-Adenosyl-homocysteine + H+ | cytosol | 2.1.1.163 | lbj:LBJ_0448 or wol:WD_0393 or cje:Cj0324 | -
rxn32357_c: R05614 | 2-Octaprenyl-3-methyl-5-hydroxy-6-methoxy-1,4-benzoquinone + S-Adenosyl-L-methionine <-> Ubiquinone-8 + S-Adenosyl-homocysteine + 3 H+ | cytosol | 2.1.1.64 | csf:CSUB8523_0044 or hdu:HD_1750 or cij:WG74_04900 | -
rxn03395_c: S-Adenosyl-L-Methionine:3-(All-Trans-Octaprenyl)Benzene-1,2-Diol 2-O-Methyltransferase | 2-Octaprenyl-6-hydroxyphenol + S-Adenosyl-L-methionine <-> 2-Octaprenyl-6-methoxyphenol + S-Adenosyl-homocysteine + H+ | cytosol | 2.1.1.222 | csf:CSUB8523_0044 or hdu:HD_1750 or cij:WG74_04900 | -
rxn33220_c: S-Adenosyl-L-Methionine:3-Polyprenylcatechol 1-O-Methyltransferase; | 3-Polyprenylcatechol + S-Adenosyl-L-methionine <-> 2-Polyprenyl-6-methoxyphenol + S-Adenosyl-homocysteine + H+ | cytosol | 2.1.1.-, 2.1.1.222 | csf:CSUB8523_0044 or hdu:HD_1750 or cij:WG74_04900 | -
rxn15785_c: R08781 | 2-Polyprenyl-3-methyl-5-hydroxy-6-methoxy-1,4-benzoquinone + S-Adenosyl-L-methionine <-> S-Adenosyl-homocysteine + Q | cytosol | 2.1.1.114, 2.1.1.64 | csf:CSUB8523_0044 or hdu:HD_1750 or cij:WG74_04900 | -
rxn11156_c: Nadh:Menaquinone Oxidoreductase | NADH + H+ + mql7 <-> NAD + Menaquinol | cytosol | 1.6.5.2 | meth:MBMB1_1731 | -
rxn27334_c: S-adenosyl-L-methionine:gamma-tocopherol 5-O-methyltransferase | gamma-Tocopherol + S-Adenosyl-L-methionine -> Vitamin E + S-Adenosyl-homocysteine + H+ | cytosol | 2.1.1.95 | non:NOS3756_12040 | -
rxn03397_c | 2-Octaprenyl-6-methoxy-1,4-benzoquinone + S-Adenosyl-L-methionine -> 2-Octaprenyl-3-methyl-6-methoxy-1,4-benzoquinone + S-Adenosyl-homocysteine + H+ | cytosol | 2.1.1.201 | lbj:LBJ_0448 or wol:WD_0393 or cje:Cj0324 | -
rxn04674_c: rxn04674 | Demethylphylloquinone + S-Adenosyl-L-methionine -> Vitamin K1 + S-Adenosyl-homocysteine + H+ | cytosol | 2.1.1.163 | lbj:LBJ_0448 or wol:WD_0393 or cje:Cj0324 | -
rxn15754_c: R08588 | Dehypoxanthine futalosine -> Cyclic de-hypoxanthine futalosine + 2 H+ | cytosol | 1.21.-.- | tmai:FVE67_02820 or cjej:N564_00444 | -